Path2Models BMID000000142780: Retinol metabolism
Organism: Fibrella aestuarina BUZ 2
2 reactions and 1 gene.
The model assigns no subsystems; reactions are grouped by the KEGG pathway of their KEGG reaction, so a group may be only a fragment of its pathway. Arrows are two-way because the pipeline did not curate directions.

- H(+) + NADH(2-) + retinal ⇌ all-trans-retinol + NAD(+) in the intracellular. retinol:NAD+ oxidoreductase (EC 1.1.1.1, 1.1.1.105), encoded by FAES_5031.
- H(+) + retinal + NADPH ⇌ all-trans-retinol + NADP(+) in the intracellular. retinol: NADP+ oxidoreductase (EC 1.1.1.-, 1.1.1.105, 1.1.1.300), encoded by FAES_5031.